# Cardiolipin Biosynthesis CL(22:5(4Z,7Z,10Z,13Z,16Z)/18:2(9Z,12Z)/18:1(9Z)/14:0) (SMP0325310)

Organism: Mus musculus
Category: Metabolite Pathway / Metabolic

## Description
Cardiolipin (CL) is an important component of the inner mitochondrial membrane where it constitutes about 20% of the total lipid composition. It is essential for the optimal function of numerous enzymes that are involved in mitochondrial energy metabolism (Wikipedia). Cardiolipin biosynthesis occurs mainly in the mitochondria, but there also exists an alternative synthesis route for CDP-diacylglycerol that takes place in the endoplasmic reticulum. This second route may supplement this pathway. All membrane-localized enzymes are coloured dark green in the image. First, dihydroxyacetone phosphate (or glycerone phosphate) from glycolysis is used by the cytosolic enzyme glycerol-3-phosphate dehydrogenase [NAD(+)] to synthesize sn-glycerol 3-phosphate. Second, the mitochondrial outer membrane enzyme glycerol-3-phosphate acyltransferase esterifies an acyl-group to the sn-1 position of sn-glycerol 3-phosphate to form 1-acyl-sn-glycerol 3-phosphate (lysophosphatidic acid or LPA). Third, the enzyme 1-acyl-sn-glycerol-3-phosphate acyltransferase converts LPA into phosphatidic acid (PA or 1,2-diacyl-sn-glycerol 3-phosphate) by esterifying an acyl-group to the sn-2 position of the glycerol backbone. PA is then transferred to the inner mitochondrial membrane to continue cardiolipin synthesis. Fourth, magnesium-dependent phosphatidate cytidylyltransferase catalyzes the conversion of PA into CDP-diacylglycerol. Fifth, CDP-diacylglycerol--glycerol-3-phosphate 3-phosphatidyltransferase synthesizes phosphatidylglycerophosphate (PGP). Sixth, phosphatidylglycerophosphatase and protein-tyrosine phosphatase dephosphorylates PGP to form phosphatidylglycerol (PG). Last, cardiolipin synthase catalyzes the synthesis of cardiolipin by transferring a phosphatidyl group from a second CDP-diacylglycerol to PG. It requires a divalent metal cation cofactor.

## References
PMID 3027100, PMID 3755721, PMID 3015943, PMID 1721057, PMID 16682971, PMID 16141072